A KEGG organism pathway
Organism: Methylacidiphilum infernorum (Prokaryotes > Bacteria > Verrucomicrobiota > Methylacidiphilum)
Derived from the reference map by orthology, which does not show that the pathway is active here.

[Reaction sequence 1]
1) Sulfate => Adenylyl sulfate. ATP + Sulfate <=> Diphosphate + Adenylyl sulfate (R00529, EC 2.7.7.4). Catalysed by bifunctional enzyme CysN/CysC: cysN (Minf_1880); sulfate adenylyltransferase subunit 2: cysH (Minf_1879).
2) Adenylyl sulfate => 3'-Phosphoadenylyl sulfate. ATP + Adenylyl sulfate <=> ADP + 3'-Phosphoadenylyl sulfate (R00509, EC 2.7.1.25). Catalysed by bifunctional enzyme CysN/CysC: cysN.
3) 3'-Phosphoadenylyl sulfate => Sulfite. Thioredoxin + 3'-Phosphoadenylyl sulfate <=> Thioredoxin disulfide + Sulfite + Adenosine 3',5'-bisphosphate (R02021, EC 1.8.4.8). Catalysed by phosphoadenosine phosphosulfate reductase: cysH (Minf_1878).
4) Sulfite => Hydrogen sulfide. Hydrogen sulfide + 3 NADP+ + 3 H2O <=> Sulfite + 3 NADPH + 3 H+ (R00858, EC 1.8.1.2). Catalysed by sulfite reductase (NADPH) flavoprotein alpha-component: cysJ (Minf_0216), cysJ (Minf_1819). Alternatively: Hydrogen sulfide + 6 Oxidized ferredoxin + 3 H2O <=> Sulfite + 6 Reduced ferredoxin + 6 H+ (R00859, EC 1.8.7.1). Catalysed by sulfite reductase (ferredoxin): cysI (Minf_1679).

[Further reactions]
- Hydrogen sulfide => L-Cysteine. O-Acetyl-L-serine + Hydrogen sulfide <=> L-Cysteine + Acetate (R00897, EC 2.5.1.47). Catalysed by cysteine synthase: cysK (Minf_0228).

The pathway described above: Sulfur cycle - Methylacidiphilum infernorum
KEGG pathway min01320
Class: Pathway map

[Modules complete in this genome]
- Cysteine biosynthesis, serine => cysteine (M00021)
- Assimilatory sulfate reduction, sulfate => H2S (M00176)
